One subsystem of 07_mko_biomass_model (xinlia/BuildGEM), a genome-scale metabolic model of Methylomonas koyamae: 3 reactions.
The model file names no subsystems; reactions are grouped by the subsystem or pathway that their identifiers have in BiGG, VMH, KEGG or MetaCyc, so a group may be only a fragment of its pathway.

- 3-Hydroxykynurenamine + O2 → 4,8-Dihydroxyquinoline + Hydrogen peroxide + Ammonium in the cytosol. 3-Hydroxykynurenamine:oxygen oxidoreductase(deaminating)(flavin-containing) (EC 1.4.3.4), no gene assigned.
- Serotonin + H2O + O2 → 5-Hydroxyindoleacetaldehyde + Hydrogen peroxide + Ammonium in the cytosol. 5-Hydroxytryptamine:oxygen oxidoreductase(deaminating)(flavin-containing) (EC 1.4.3.21, 1.4.3.22, 1.4.3.4), no gene assigned.
- Tryptamine cytosol + H2O + O2 → Indole 3 acetaldehyde + Hydrogen peroxide + Ammonium in the cytosol. Tryptamine:oxygen oxidoreductase(deaminating)(flavin-containing) (EC 1.4.3.21, 1.4.3.22, 1.4.3.4, 1.4.3.5, 1.4.3.6, 1.5.3.17), no gene assigned.

Subsystem: Tryptophan metabolism